# Metabolic pathways - Dolosigranulum savutiense (part 3 of 3)
KEGG pathway dst01100
Organism: Dolosigranulum savutiense (Prokaryotes > Bacteria > Bacilli > Dolosigranulum)
Derived from the reference map by orthology, which does not show that the pathway is active here.
Only part of this genome's gene assignments is listed here.

Further reactions:
  dUTP <=> UTP. UTP + Formate <=> dUTP + CO2 + H2O (R11635, EC 1.1.98.6). Catalysed by ribonucleoside-triphosphate reductase (formate): nrdD.
  CTP <=> dCTP. CTP + Formate <=> dCTP + CO2 + H2O (R11636, EC 1.1.98.6). Catalysed by ribonucleoside-triphosphate reductase (formate): nrdD.
  L-Serine <=> 5,10-Methylenetetrahydromethanopterin. L-Serine + 5,6,7,8-Tetrahydromethanopterin <=> 5,10-Methylenetetrahydromethanopterin + Glycine + H2O (R09099, EC 2.1.2.1). Catalysed by glycine hydroxymethyltransferase: glyA.
  Chitobiose <=> N-Acetyl-D-glucosamine. Chitobiose + H2O <=> 2 N-Acetyl-D-glucosamine (R00022, EC 3.2.1.52). Catalysed by beta-N-acetylhexosaminidase: nagZ (VUQ06_03435).
  alpha-D-Ribose 1-phosphate <=> D-Ribose 5-phosphate (R01057, EC 5.4.2.7). Catalysed by phosphopentomutase: deoB (VUQ06_07435).
  UMP <=> Uracil. UMP + Diphosphate <=> Uracil + 5-Phospho-alpha-D-ribose 1-diphosphate (R00966, EC 2.4.2.9). Catalysed by uracil phosphoribosyltransferase: upp (VUQ06_06020).
  UMP <=> Uridine. UTP + Uridine <=> UDP + UMP (R00967). Catalysed by uridine kinase: udk.
  UMP <=> Uridine. GTP + Uridine <=> GDP + UMP (R00968, EC 2.7.1.48). Catalysed by uridine kinase: udk.
  UMP <=> Uridine. ITP + Uridine <=> IDP + UMP (R00970). Catalysed by uridine kinase: udk.
  UMP <=> Uridine. dGTP + Uridine <=> dGDP + UMP (R01880). Catalysed by uridine kinase: udk.
  UMP <=> Uridine. dTTP + Uridine <=> dTDP + UMP (R02097). Catalysed by uridine kinase: udk.
  UMP <=> Uridine. dCTP + Uridine <=> dCDP + UMP (R02327). Catalysed by uridine kinase: udk.
  UMP <=> Uridine. dUTP + Uridine <=> dUDP + UMP (R02332). Catalysed by uridine kinase: udk.
  Thiamin diphosphate <=> Thiamin monophosphate. Thiamin diphosphate + H2O <=> Thiamin monophosphate + Orthophosphate (R00615, EC 3.6.1.-). Catalysed by ribosome biogenesis GTPase / thiamine phosphate phosphatase: rsgA.
  Thiamin diphosphate <=> Thiamin triphosphate. Thiamin diphosphate + ADP <=> Thiamin triphosphate + AMP (R11319, EC 2.7.4.3). Catalysed by adenylate kinase: VUQ06_03115.
  Inositol 1-phosphate <=> myo-Inositol. Inositol 1-phosphate + H2O <=> myo-Inositol + Orthophosphate (R01185, EC 3.1.3.25). Catalysed by myo-inositol-1(or 4)-monophosphatase: VUQ06_07185.
  meso-2,6-Diaminoheptanedioate <=> UDP-N-acetylmuramoyl-L-alanyl-gamma-D-glutamyl-meso-2,6-diaminopimelate. ATP + UDP-N-acetylmuramoyl-L-alanyl-D-glutamate + meso-2,6-Diaminoheptanedioate <=> ADP + Orthophosphate + UDP-N-acetylmuramoyl-L-alanyl-gamma-D-glutamyl-meso-2,6-diaminopimelate (R02788, EC 6.3.2.13). Catalysed by UDP-N-acetylmuramoyl-L-alanyl-D-glutamate--2,6-diaminopimelate ligase: murE (VUQ06_04650).
  UDP-N-acetylmuramoyl-L-alanyl-gamma-D-glutamyl-meso-2,6-diaminopimelate <=> UDP-N-acetylmuramoyl-L-alanyl-D-glutamyl-6-carboxy-L-lysyl-D-alanyl-D-alanine. ATP + UDP-N-acetylmuramoyl-L-alanyl-gamma-D-glutamyl-meso-2,6-diaminopimelate + D-Alanyl-D-alanine <=> ADP + Orthophosphate + UDP-N-acetylmuramoyl-L-alanyl-D-glutamyl-6-carboxy-L-lysyl-D-alanyl-D-alanine (R04617, EC 6.3.2.10). Catalysed by UDP-N-acetylmuramoyl-tripeptide--D-alanyl-D-alanine ligase: murF (VUQ06_02035).
  UDP-N-acetylmuramoyl-L-alanyl-D-glutamyl-6-carboxy-L-lysyl-D-alanyl-D-alanine <=> Undecaprenyl-diphospho-N-acetylmuramoyl-L-alanyl-D-glutamyl-meso-2,6-diaminopimeloyl-D-alanyl-D-alanine. UDP-N-acetylmuramoyl-L-alanyl-D-glutamyl-6-carboxy-L-lysyl-D-alanyl-D-alanine + di-trans,poly-cis-Undecaprenyl phosphate <=> UMP + Undecaprenyl-diphospho-N-acetylmuramoyl-L-alanyl-D-glutamyl-meso-2,6-diaminopimeloyl-D-alanyl-D-alanine (R05630, EC 2.7.8.13). Catalysed by phospho-N-acetylmuramoyl-pentapeptide-transferase: mraY (VUQ06_07320).
  Undecaprenyl-diphospho-N-acetylmuramoyl-L-alanyl-D-glutamyl-meso-2,6-diaminopimeloyl-D-alanyl-D-alanine <=> Undecaprenyl-diphospho-N-acetylmuramoyl-(N-acetylglucosamine)-L-alanyl-D-glutamyl-meso-2,6-diaminopimeloyl-D-alanyl-D-alanine. Undecaprenyl-diphospho-N-acetylmuramoyl-L-alanyl-D-glutamyl-meso-2,6-diaminopimeloyl-D-alanyl-D-alanine + UDP-N-acetyl-alpha-D-glucosamine <=> Undecaprenyl-diphospho-N-acetylmuramoyl-(N-acetylglucosamine)-L-alanyl-D-glutamyl-meso-2,6-diaminopimeloyl-D-alanyl-D-alanine + UDP (R05032, EC 2.4.1.227). Catalysed by UDP-N-acetylglucosamine--N-acetylmuramyl-(pentapeptide) pyrophosphoryl-undecaprenol N-acetylglucosamine transferase: murG (VUQ06_07330).
  (Indol-3-yl)acetamide <=> Indole-3-acetate. (Indol-3-yl)acetamide + H2O <=> Indole-3-acetate + Ammonia (R03096, EC 3.5.1.4). Catalysed by amidase: VUQ06_03005.
  Nicotinate D-ribonucleoside <=> Nicotinate. Nicotinate D-ribonucleoside + Orthophosphate <=> Nicotinate + alpha-D-Ribose 1-phosphate + H+ (R02295, EC 2.4.2.1). Catalysed by purine-nucleoside phosphorylase: deoD.
  dGDP <=> dGMP. ATP + dGMP <=> ADP + dGDP (R02090, EC 2.7.4.8). Catalysed by guanylate kinase: VUQ06_01580.
  dCDP <=> dCMP. ATP + dCMP <=> ADP + dCDP (R01665, EC 2.7.4.25). Catalysed by CMP/dCMP kinase: cmk.
  Links Enzyme N6-(lipoyl)lysine + 4-Methyl-2-oxopentanoate and [Dihydrolipoyllysine-residue (2-methylpropanoyl)transferase] S-(3-methylbutanoyl)dihydrolipoyllysine. 4-Methyl-2-oxopentanoate + Enzyme N6-(lipoyl)lysine <=> [Dihydrolipoyllysine-residue (2-methylpropanoyl)transferase] S-(3-methylbutanoyl)dihydrolipoyllysine + CO2 (R01702, EC 1.2.4.4). Catalysed by 2-oxoisovalerate dehydrogenase E1 component subunit alpha: VUQ06_01480.
  L-Alanine <=> Pyruvate. L-Alanine + NAD+ + H2O <=> Pyruvate + Ammonia + NADH + H+ (R00396, EC 1.4.1.1). Catalysed by alanine dehydrogenase: ald (VUQ06_06840).
  L-Alanine <=> L-Aspartate. L-Aspartate <=> L-Alanine + CO2 (R00397, EC 4.1.1.12). Catalysed by aspartate 4-decarboxylase: aspD.
  L-Alanine <=> D-Alanine (R00401, EC 5.1.1.1). Catalysed by alanine racemase: alr (VUQ06_08050).
  L-Citrulline <=> L-Arginine. L-Arginine + H2O <=> L-Citrulline + Ammonia (R00552, EC 3.5.3.6). Catalysed by arginine deiminase: arcA (VUQ06_02275).
  4-Guanidinobutanamide <=> 4-Guanidinobutanoate. 4-Guanidinobutanamide + H2O <=> 4-Guanidinobutanoate + Ammonia (R03180, EC 3.5.1.4). Catalysed by amidase: VUQ06_03005.
  Pyridoxamine phosphate <=> Pyridoxamine. ATP + Pyridoxamine <=> ADP + Pyridoxamine phosphate (R02493, EC 2.7.1.35). Catalysed by pyridoxine kinase: thiD.
  Thiamine <=> 5-(2-Hydroxyethyl)-4-methylthiazole + 4-Amino-5-hydroxymethyl-2-methylpyrimidine. Thiamine + H2O <=> 4-Amino-5-hydroxymethyl-2-methylpyrimidine + 5-(2-Hydroxyethyl)-4-methylthiazole + H+ (R02133, EC 3.5.99.2). Catalysed by thiaminase (transcriptional activator TenA): tenA (VUQ06_02875), tenA (VUQ06_05625).
  4-Amino-5-aminomethyl-2-methylpyrimidine <=> 4-Amino-5-hydroxymethyl-2-methylpyrimidine. 4-Amino-5-aminomethyl-2-methylpyrimidine + H2O <=> 4-Amino-5-hydroxymethyl-2-methylpyrimidine + Ammonia (R09993, EC 3.5.99.2). Catalysed by thiaminase (transcriptional activator TenA): tenA.
  Thymine <=> Thymidine. Thymidine + Orthophosphate <=> Thymine + 2-Deoxy-D-ribose 1-phosphate (R01570, EC 2.4.2.2). Catalysed by pyrimidine-nucleoside phosphorylase: VUQ06_06100.
  Starch <=> Dextrin. Starch <=> Dextrin + Maltose (R02112, EC 3.2.1.1). Catalysed by alpha-amylase: VUQ06_03420.
  Maltodextrin <=> Maltose. Maltodextrin + H2O <=> Maltose (R11262, EC 3.2.1.1). Catalysed by alpha-amylase: VUQ06_03420.
  Galactosylceramide <=> GM4. Galactosylceramide + N-Acetylneuraminate <=> GM4 + H2O (R04018, EC 3.2.1.18). Catalysed by sialidase-1: VUQ06_07050.
  Trimethylamine <=> Betaine. Acetyl phosphate + Trimethylamine + Thioredoxin disulfide + H2O <=> Betaine + Orthophosphate + Thioredoxin (R07228, EC 1.21.4.4). Catalysed by glycine/sarcosine/betaine reductase complex component A: grdA (VUQ06_05275); glycine/sarcosine/betaine reductase complex component C subunit alpha: grdD (VUQ06_05295); glycine/sarcosine/betaine reductase complex component C subunit beta: grdC (VUQ06_05290).
  (GalNAc)2 (GlcA)1 (S)2 <=> DWA-2. G12336 + H2O <=> DWA-2 + N-Acetylgalactosamine 4-sulfate (R07825, EC 3.2.1.35). Catalysed by hyaluronoglucosaminidase: VUQ06_01430.
  D-Tagatose 6-phosphate <=> D-Tagatose 1,6-bisphosphate. D-Tagatose 6-phosphate + ATP <=> D-Tagatose 1,6-bisphosphate + ADP (R03236, EC 2.7.1.11, 2.7.1.144). Catalysed by 6-phosphofructokinase 1: pfkA; tagatose 6-phosphate kinase: VUQ06_07045.
  D-Tagatose 1,6-bisphosphate <=> D-Glyceraldehyde 3-phosphate. D-Tagatose 1,6-bisphosphate <=> Glycerone phosphate + D-Glyceraldehyde 3-phosphate (R01069, EC 4.1.2.40). Catalysed by tagatose 1,6-diphosphate aldolase: lacD (VUQ06_07090).
  D-Tagatose 6-phosphate <=> D-Tagatose 1,6-bisphosphate. CTP + D-Tagatose 6-phosphate <=> CDP + D-Tagatose 1,6-bisphosphate (R03237, EC 2.7.1.11). Catalysed by 6-phosphofructokinase 1: pfkA.
  D-Tagatose 6-phosphate <=> D-Tagatose 1,6-bisphosphate. UTP + D-Tagatose 6-phosphate <=> UDP + D-Tagatose 1,6-bisphosphate (R03238, EC 2.7.1.11). Catalysed by 6-phosphofructokinase 1: pfkA.
  D-Tagatose 6-phosphate <=> D-Tagatose 1,6-bisphosphate. ITP + D-Tagatose 6-phosphate <=> IDP + D-Tagatose 1,6-bisphosphate (R03239, EC 2.7.1.11). Catalysed by 6-phosphofructokinase 1: pfkA.
  myo-Inositol 4-phosphate <=> myo-Inositol. myo-Inositol 4-phosphate + H2O <=> myo-Inositol + Orthophosphate (R01186, EC 3.1.3.25). Catalysed by myo-inositol-1(or 4)-monophosphatase: VUQ06_07185.
  Glycerone <=> Glycerone phosphate. Phosphoenolpyruvate + Glycerone <=> Pyruvate + Glycerone phosphate (R01012, EC 2.7.1.121). Catalysed by phosphoenolpyruvate---glycerone phosphotransferase subunit DhaK: dhaK (VUQ06_01540); phosphoenolpyruvate---glycerone phosphotransferase subunit DhaL: dhaL (VUQ06_01535); phosphoenolpyruvate---glycerone phosphotransferase subunit DhaM: dhaM (VUQ06_01530).
  3,4-Dihydroxymandelaldehyde <=> 3,4-Dihydroxyphenylethyleneglycol. 3,4-Dihydroxyphenylethyleneglycol + NAD+ <=> 3,4-Dihydroxymandelaldehyde + NADH + H+ (R04880, EC 1.1.1.1). Catalysed by acetaldehyde dehydrogenase / alcohol dehydrogenase: adhE; alcohol dehydrogenase, propanol-preferring: adhP.
  Galactitol <=> Galactitol 1-phosphate. Galactitol + Protein N(pi)-phospho-L-histidine <=> Galactitol 1-phosphate + Protein histidine (R05570, EC 2.7.1.200). Catalysed by galactitol PTS system EIIA component: VUQ06_02185; galactitol PTS system EIIB component: VUQ06_02175; galactitol PTS system EIIC component: VUQ06_02180.
  Lactose <=> alpha-D-Glucose + D-Galactose. Lactose + H2O <=> alpha-D-Glucose + D-Galactose (R01678, EC 3.2.1.23). Catalysed by beta-galactosidase: VUQ06_01435.
  Lactose <=> Lactose 6'-phosphate. Protein N(pi)-phospho-L-histidine + Lactose <=> Protein histidine + Lactose 6'-phosphate (R04393, EC 2.7.1.207). Catalysed by lactose PTS system EIIA component: lacF (VUQ06_07000); lactose PTS system EIICB component: VUQ06_07005.
  Lactose 6'-phosphate <=> D-Galactose 6-phosphate. Lactose 6'-phosphate + H2O <=> beta-D-Glucose + D-Galactose 6-phosphate (R03256, EC 3.2.1.85). Catalysed by 6-phospho-beta-galactosidase: lacG (VUQ06_07010).
  D-Galactose 6-phosphate <=> D-Tagatose 6-phosphate (R03240, EC 5.3.1.26). Catalysed by galactose-6-phosphate isomerase: lacB (VUQ06_07060), lacA (VUQ06_07065).
  sn-Glycerol 3-phosphate <=> Glycerone phosphate. sn-Glycerol 3-phosphate + Oxygen <=> Glycerone phosphate + Hydrogen peroxide (R00846, EC 1.1.3.21). Catalysed by alpha-glycerophosphate oxidase: glpO (VUQ06_01545).
  sn-Glycerol 3-phosphate <=> Glycerol. ATP + Glycerol <=> ADP + sn-Glycerol 3-phosphate (R00847, EC 2.7.1.30). Catalysed by glycerol kinase: glpK (VUQ06_01550).
  sn-Glycerol 3-phosphate <=> 1-Acyl-sn-glycerol 3-phosphate. Acyl phosphate + sn-Glycerol 3-phosphate <=> 1-Acyl-sn-glycerol 3-phosphate + Orthophosphate (R12241, EC 2.3.1.275). Catalysed by acyl phosphate:glycerol-3-phosphate acyltransferase: plsY (VUQ06_08775).
  1,2-Diacyl-sn-glycerol <=> 1,2-Diacyl-3-alpha-D-glucosyl-sn-glycerol. UDP-glucose + 1,2-Diacyl-sn-glycerol <=> UDP + 1,2-Diacyl-3-alpha-D-glucosyl-sn-glycerol (R10850, EC 2.4.1.337). Catalysed by 1,2-diacylglycerol 3-alpha-glucosyltransferase: VUQ06_04635.
  N-Acetyl-D-glucosamine 6-phosphate <=> D-Glucosamine 6-phosphate. N-Acetyl-D-glucosamine 6-phosphate + H2O <=> D-Glucosamine 6-phosphate + Acetate (R02059, EC 3.5.1.25). Catalysed by N-acetylglucosamine-6-phosphate deacetylase: nagA (VUQ06_06165).
  N-Acetyl-D-glucosamine 6-phosphate <=> N-Acetylmuramic acid 6-phosphate. (R)-Lactate + N-Acetyl-D-glucosamine 6-phosphate <=> N-Acetylmuramic acid 6-phosphate + H2O (R08555, EC 4.2.1.126). Catalysed by N-acetylmuramic acid 6-phosphate etherase: murQ (VUQ06_02125).
  Ethylene glycol <=> Glycolaldehyde. Ethylene glycol + NAD+ <=> Glycolaldehyde + NADH + H+ (R01781, EC 1.1.1.77). Catalysed by lactaldehyde reductase: fucO (VUQ06_05230).
  CDP-diacylglycerol <=> Phosphatidylglycerophosphate. CDP-diacylglycerol + sn-Glycerol 3-phosphate <=> CMP + Phosphatidylglycerophosphate (R01801, EC 2.7.8.5). Catalysed by CDP-diacylglycerol---glycerol-3-phosphate 3-phosphatidyltransferase: pgsA (VUQ06_01330).
  Cardiolipin <=> Phosphatidylglycerol. 2 Phosphatidylglycerol <=> Cardiolipin + Glycerol (R07390, EC 2.7.8.-). Catalysed by cardiolipin synthase A/B: cls (VUQ06_00680).
  D-Glucose 6-phosphate <=> D-Glucose. ATP + D-Glucose <=> ADP + D-Glucose 6-phosphate (R00299, EC 2.7.1.2). Catalysed by glucokinase: VUQ06_09040.
  Lactosylceramide <=> Glucosylceramide. Lactosylceramide + H2O <=> Glucosylceramide + D-Galactose (R03355, EC 3.2.1.23). Catalysed by beta-galactosidase: VUQ06_01435.
  Glutathione disulfide <=> Glutathione. 2 Glutathione + NADP+ <=> Glutathione disulfide + NADPH + H+ (R00115, EC 1.8.1.7). Catalysed by glutathione reductase (NADPH): gorA (VUQ06_01740).
  L-Asparagine <=> L-Aspartate. ATP + L-Aspartate + L-Glutamine + H2O <=> AMP + Diphosphate + L-Asparagine + L-Glutamate (R00578, EC 6.3.5.4). Catalysed by asparagine synthase (glutamine-hydrolysing): asnB (VUQ06_08560).
  Ethanol <=> Acetaldehyde. Ethanol + NAD+ <=> Acetaldehyde + NADH + H+ (R00754, EC 1.1.1.1). Catalysed by acetaldehyde dehydrogenase / alcohol dehydrogenase: adhE; alcohol dehydrogenase, propanol-preferring: adhP.
  D-Ribose <=> D-Ribose 5-phosphate. ATP + D-Ribose <=> ADP + D-Ribose 5-phosphate (R01051, EC 2.7.1.15). Catalysed by ribokinase: rbsK (VUQ06_02945), rbsK (VUQ06_07125).
  Butanal <=> Butanoyl-CoA. Butanal + CoA + NAD+ <=> Butanoyl-CoA + NADH + H+ (R01172, EC 1.2.1.10). Catalysed by acetaldehyde dehydrogenase / alcohol dehydrogenase: adhE.
  Butanoylphosphate <=> Butanoic acid. ATP + Butanoic acid <=> ADP + Butanoylphosphate (R01688, EC 2.7.2.7). Catalysed by butyrate kinase: buk (VUQ06_01490).
  Propane-1,2-diol <=> (S)-Lactaldehyde. Propane-1,2-diol + NAD+ <=> (S)-Lactaldehyde + NADH + H+ (R02257, EC 1.1.1.77). Catalysed by lactaldehyde reductase: fucO.
  (S)-Lactaldehyde <=> (S)-Lactate. (S)-Lactaldehyde + NAD+ + H2O <=> (S)-Lactate + NADH + H+ (R01446, EC 1.2.1.22). Catalysed by lactaldehyde dehydrogenase / glycolaldehyde dehydrogenase: aldA.
  Nicotinamide-beta-riboside <=> Nicotinamide. Nicotinamide-beta-riboside + Orthophosphate <=> Nicotinamide + alpha-D-Ribose 1-phosphate (R02294, EC 2.4.2.1). Catalysed by purine-nucleoside phosphorylase: deoD.
  Deoxyuridine <=> Uracil. Deoxyuridine + Orthophosphate <=> Uracil + 2-Deoxy-D-ribose 1-phosphate (R02484, EC 2.4.2.2, 2.4.2.1). Catalysed by pyrimidine-nucleoside phosphorylase: VUQ06_06100; purine-nucleoside phosphorylase: deoD.
  Mannitol <=> D-Mannitol 1-phosphate. Protein N(pi)-phospho-L-histidine + Mannitol <=> Protein histidine + D-Mannitol 1-phosphate (R02704, EC 2.7.1.197). Catalysed by mannitol PTS system EIIA component: VUQ06_01025; mannitol PTS system EIICBA or EIICB component: VUQ06_01035.
  2-Deoxy-D-ribose 1-phosphate <=> 2-Deoxy-D-ribose 5-phosphate (R02749, EC 5.4.2.7). Catalysed by phosphopentomutase: deoB.
  2-Deoxy-D-ribose 5-phosphate <=> D-Glyceraldehyde 3-phosphate. 2-Deoxy-D-ribose 5-phosphate <=> D-Glyceraldehyde 3-phosphate + Acetaldehyde (R01066, EC 4.1.2.4). Catalysed by deoxyribose-phosphate aldolase: deoC (VUQ06_00455).
  2-Deoxy-D-ribose 5-phosphate <=> Deoxyribose. 2-Deoxy-D-ribose 5-phosphate + ADP <=> Deoxyribose + ATP (R02750, EC 2.7.1.15). Catalysed by ribokinase: rbsK.
  3-Oxoacyl-[acyl-carrier protein] <=> (3R)-3-Hydroxyacyl-[acyl-carrier protein]. (3R)-3-Hydroxyacyl-[acyl-carrier protein] + NADP+ <=> 3-Oxoacyl-[acyl-carrier protein] + NADPH + H+ (R02767, EC 1.1.1.100). Catalysed by 3-oxoacyl-[acyl-carrier protein] reductase: fabG.
  (3R)-3-Hydroxyacyl-[acyl-carrier protein] <=> trans-2,3-Dehydroacyl-[acyl-carrier protein]. (3R)-3-Hydroxyacyl-[acyl-carrier protein] <=> trans-2,3-Dehydroacyl-[acyl-carrier protein] + H2O (R10208, EC 4.2.1.59). Catalysed by 3-hydroxyacyl-[acyl-carrier-protein] dehydratase: fabZ.
  UDP-N-acetylmuramoyl-L-alanine <=> UDP-N-acetylmuramoyl-L-alanyl-D-glutamate. ATP + UDP-N-acetylmuramoyl-L-alanine + D-Glutamate <=> ADP + Orthophosphate + UDP-N-acetylmuramoyl-L-alanyl-D-glutamate (R02783, EC 6.3.2.9). Catalysed by UDP-N-acetylmuramoylalanine--D-glutamate ligase: murD (VUQ06_07325).
  UDP-N-acetylmuramoyl-L-alanyl-gamma-D-glutamyl-L-lysine <=> UDPMurNAc(oyl-L-Ala-D-gamma-Glu-L-Lys-D-Ala-D-Ala). ATP + UDP-N-acetylmuramoyl-L-alanyl-gamma-D-glutamyl-L-lysine + D-Alanyl-D-alanine <=> ADP + Orthophosphate + UDPMurNAc(oyl-L-Ala-D-gamma-Glu-L-Lys-D-Ala-D-Ala) (R04573, EC 6.3.2.10). Catalysed by UDP-N-acetylmuramoyl-tripeptide--D-alanyl-D-alanine ligase: murF.
  UDPMurNAc(oyl-L-Ala-D-gamma-Glu-L-Lys-D-Ala-D-Ala) <=> MurAc(oyl-L-Ala-D-gamma-Glu-L-Lys-D-Ala-D-Ala)-diphospho-undecaprenol. UDPMurNAc(oyl-L-Ala-D-gamma-Glu-L-Lys-D-Ala-D-Ala) + di-trans,poly-cis-Undecaprenyl phosphate <=> UMP + MurAc(oyl-L-Ala-D-gamma-Glu-L-Lys-D-Ala-D-Ala)-diphospho-undecaprenol (R05629, EC 2.7.8.13). Catalysed by phospho-N-acetylmuramoyl-pentapeptide-transferase: mraY.
  MurAc(oyl-L-Ala-D-gamma-Glu-L-Lys-D-Ala-D-Ala)-diphospho-undecaprenol <=> Undecaprenyl-diphospho-N-acetylmuramoyl-(N-acetylglucosamine)-L-alanyl-gamma-D-glutamyl-L-lysyl-D-alanyl-D-alanine. MurAc(oyl-L-Ala-D-gamma-Glu-L-Lys-D-Ala-D-Ala)-diphospho-undecaprenol + UDP-N-acetyl-alpha-D-glucosamine <=> Undecaprenyl-diphospho-N-acetylmuramoyl-(N-acetylglucosamine)-L-alanyl-gamma-D-glutamyl-L-lysyl-D-alanyl-D-alanine + UDP (R05662, EC 2.4.1.227). Catalysed by UDP-N-acetylglucosamine--N-acetylmuramyl-(pentapeptide) pyrophosphoryl-undecaprenol N-acetylglucosamine transferase: murG.
  Pantetheine <=> Pantetheine 4'-phosphate. ATP + Pantetheine <=> ADP + Pantetheine 4'-phosphate (R02971, EC 2.7.1.33). Catalysed by type I pantothenate kinase: coaA.
  3-Mercaptolactate <=> Mercaptopyruvate. 3-Mercaptolactate + NAD+ <=> Mercaptopyruvate + NADH + H+ (R03104, EC 1.1.1.27). Catalysed by L-lactate dehydrogenase: VUQ06_03290.
  UDP-N-acetylmuramoyl-L-alanine <=> UDP-N-acetylmuramate. ATP + UDP-N-acetylmuramate + L-Alanine <=> ADP + Orthophosphate + UDP-N-acetylmuramoyl-L-alanine (R03193, EC 6.3.2.8). Catalysed by UDP-N-acetylmuramate--alanine ligase: murC (VUQ06_08490).
  Hydrogen selenide <=> Selenophosphoric acid. ATP + Hydrogen selenide + H2O <=> AMP + Selenophosphoric acid + Orthophosphate (R03595, EC 2.7.9.3). Catalysed by selenide, water dikinase: selD (VUQ06_05345).
  Selenophosphoric acid <=> L-Selenocysteinyl-tRNA(Sec). L-Seryl-tRNA(Sec) + Selenophosphoric acid <=> L-Selenocysteinyl-tRNA(Sec) + Orthophosphate (R08219, EC 2.9.1.1). Catalysed by L-seryl-tRNA(Ser) seleniumtransferase: selA (VUQ06_05365).
  Glutaminyl-tRNA <=> L-Glutamyl-tRNA(Gln). Glutaminyl-tRNA + L-Glutamate + Orthophosphate + ADP <=> L-Glutamyl-tRNA(Gln) + L-Glutamine + ATP + H2O (R03905, EC 6.3.5.7). Catalysed by aspartyl-tRNA(Asn)/glutamyl-tRNA(Gln) amidotransferase subunit A: gatA (VUQ06_08175); aspartyl-tRNA(Asn)/glutamyl-tRNA(Gln) amidotransferase subunit B: gatB (VUQ06_08180); aspartyl-tRNA(Asn)/glutamyl-tRNA(Gln) amidotransferase subunit C: gatC (VUQ06_08170).
  L-Glutamyl-tRNA(Gln) <=> L-Glutamate. ATP + L-Glutamate + tRNA(Gln) <=> AMP + Diphosphate + L-Glutamyl-tRNA(Gln) (R03651, EC 6.1.1.24). Catalysed by nondiscriminating glutamyl-tRNA synthetase: gltX.
  GM3 <=> Lactosylceramide. Lactosylceramide + N-Acetylneuraminate <=> GM3 + H2O (R03491, EC 3.2.1.18). Catalysed by sialidase-1: VUQ06_07050.
  Selenohomocysteine <=> L-Selenomethionine. Selenohomocysteine + 5-Methyltetrahydropteroyltri-L-glutamate <=> L-Selenomethionine + Tetrahydropteroyltri-L-glutamate (R09365, EC 2.1.1.14). Catalysed by 5-methyltetrahydropteroyltriglutamate--homocysteine methyltransferase: metE.
  L-Selenomethionine <=> Selenomethionyl-tRNA(Met). ATP + L-Selenomethionine + tRNA(Met) <=> AMP + Diphosphate + Selenomethionyl-tRNA(Met) (R04773, EC 6.1.1.10). Catalysed by methionyl-tRNA synthetase: metG (VUQ06_01975).
  trans-3-Chloroallyl aldehyde <=> trans-3-Chloro-2-propene-1-ol. trans-3-Chloro-2-propene-1-ol + NAD+ <=> trans-3-Chloroallyl aldehyde + NADH + H+ (R05233, EC 1.1.1.1). Catalysed by acetaldehyde dehydrogenase / alcohol dehydrogenase: adhE; alcohol dehydrogenase, propanol-preferring: adhP.
  cis-3-Chloroallyl aldehyde <=> cis-3-Chloro-2-propene-1-ol. cis-3-Chloro-2-propene-1-ol + NAD+ <=> cis-3-Chloroallyl aldehyde + NADH + H+ (R05234, EC 1.1.1.1). Catalysed by acetaldehyde dehydrogenase / alcohol dehydrogenase: adhE; alcohol dehydrogenase, propanol-preferring: adhP.
  (R)-Lipoate <=> Lipoyl-AMP. ATP + (R)-Lipoate <=> Diphosphate + Lipoyl-AMP (R07770, EC 6.3.1.20). Catalysed by lipoate---protein ligase: VUQ06_06465.
  (S)-2-Aminobutanoate <=> 2-Oxobutanoate. (S)-2-Aminobutanoate + 2-Oxoglutarate <=> 2-Oxobutanoate + L-Glutamate (R10991, EC 2.6.1.42). Catalysed by branched-chain amino acid aminotransferase: VUQ06_05985.
  (R)-Lipoate <=> Enzyme N6-(lipoyl)lysine. ATP + (R)-Lipoate + [Lipoyl-carrier protein]-L-lysine <=> Protein N6-(lipoyl)lysine + AMP + Diphosphate (R11143, EC 6.3.1.20). Catalysed by lipoate---protein ligase: VUQ06_06465.
  Acyl-[acyl-carrier protein] <=> Acyl phosphate. Acyl-[acyl-carrier protein] + Orthophosphate <=> Acyl phosphate + Acyl-carrier protein (R12240, EC 2.3.1.274). Catalysed by phosphate acyltransferase: plsX (VUQ06_01085).
  (R)-Lipoate <=> Lipoylprotein. ATP + (R)-Lipoate + Glycine cleavage system H <=> Lipoylprotein + AMP + Diphosphate (R12433, EC 6.3.1.20). Catalysed by lipoate---protein ligase: VUQ06_06465.
  Dihydrolipoate <=> Dihydrolipoyl-AMP. ATP + Dihydrolipoate <=> Dihydrolipoyl-AMP + Diphosphate (R12434). Catalysed by lipoate---protein ligase: VUQ06_06465.
  Acyl-[acyl-carrier protein] + Malonyl-[acyl-carrier protein] <=> 3-Oxoacyl-[acyl-carrier protein] + CO2 + Acyl-carrier protein (R02768, EC 2.3.1.179). Catalysed by 3-oxoacyl-[acyl-carrier-protein] synthase II: fabF.

Other genes on the map:
  atpB (VUQ06_02635): F-type H+-transporting ATPase subunit a [K02108]
  atpF (VUQ06_02645): F-type H+-transporting ATPase subunit b [K02109]
  atpE (VUQ06_02640): F-type H+-transporting ATPase subunit c [K02110]
  atpA (VUQ06_02655): F-type H+/Na+-transporting ATPase subunit alpha [K02111; EC 7.1.2.2, 7.2.2.1]
  atpD (VUQ06_02665): F-type H+/Na+-transporting ATPase subunit beta [K02112; EC 7.1.2.2, 7.2.2.1]
  atpC (VUQ06_02670): F-type H+-transporting ATPase subunit epsilon [K02114]
  atpG (VUQ06_02660): F-type H+-transporting ATPase subunit gamma [K02115]
  VUQ06_01040: glucosamine-6-phosphate deaminase [K02564; EC 3.5.99.6]
  VUQ06_06340: M15 family metallopeptidase [K07260; EC 3.4.17.14]

Modules complete in this genome:
  Coenzyme A biosynthesis, pantothenate => CoA (M00120)
  Ascorbate degradation, ascorbate => D-xylulose-5P (M00550)
  Galactose degradation, Leloir pathway, galactose => alpha-D-glucose-1P (M00632)
  UDP-Gal biosynthesis, Gal => UDP-Gal (M00554)
  Phosphate acetyltransferase-acetate kinase pathway, acetyl-CoA => acetate (M00579)
  Fatty acid biosynthesis, elongation (M00083)
  Glycogen biosynthesis, glucose-1P => glycogen/starch (M00854)
  UDP-GlcNAc biosynthesis, prokaryotes, Fru-6P => UDP-GlcNAc (M00909)
  Thiamine salvage pathway, HMP/HET => TMP (M00899)
  UDP-MurNAc biosynthesis, Fru-6P => UDP-MurNAc (M00995)
